AGORA2 Clostridium bolteae 90B7: Geraniol degradation
Organism: Clostridium bolteae 90B7
4 reactions and 13 genes.

1. geranyl-diphosphate diphosphate-lyase [(3R)-linalool-forming] (GDPDPL)
   Geranyl diphosphate + H2O <-> (3R)-Linalool + Diphosphate  (cytosol)
   Genes: WP_002567726.1 or HMPREF1096_RS23645 or WP_002568948.1 or HMPREF1096_RS17480

2. geranial:NAD+ oxidoreductase (GRNLOR)
   H2O + NAD+ + trans-Citral <-> Geranic acid + 2 H+ + NADH  (cytosol)
   Genes: HMPREF1096_RS00390 or WP_002564361.1

3. 3-hydroxy-5-methylhex-4-enoyl-CoA:NAD+ oxidoreductase (HMHOR)
   3-Hydroxy-5-methylhex-4-enoyl-CoA + NAD+ <-> 5-Methyl-3-oxo-4-hexenoyl-CoA + H+ + NADH  (cytosol)
   Genes: HMPREF1096_RS22885

4. 3-hydroxy-3-(4-methylpent-3-en-1-yl)glutaryl-CoA acetate-lyase (HMPGCOAAL)
   3-Hydroxy-3-(4-methylpent-3-en-1-yl)glutaryl-CoA <-> 7-Methyl-3-oxo-6-octenoyl-CoA + Acetate  (cytosol)
   Genes: WP_002568159.1 or WP_002568338.1 or HMPREF1096_RS14915 or HMPREF1096_RS23125 or HMPREF1096_RS19720 or HMPREF1096_RS20610

Genes: WP_002567726.1, HMPREF1096_RS23645, WP_002568948.1, HMPREF1096_RS17480, HMPREF1096_RS00390, WP_002564361.1, HMPREF1096_RS22885, WP_002568159.1, WP_002568338.1, HMPREF1096_RS14915, HMPREF1096_RS23125, HMPREF1096_RS19720, HMPREF1096_RS20610